Nitrobacter_winogradskyi_Nb-255_SEED_model (chaplenf/microBiome-v2.1): genome-scale metabolic model of Nitrobacter winogradskyi
File iFC579.xml in the GitHub repository chaplenf/microBiome-v2.1.

The model has 1129 reactions, 1068 metabolites and 578 genes. Metabolites by compartment: cytosol 976, extracellular 88, periplasm 2, boundary 2.
The model file names no subsystems; reactions are grouped by the subsystem or pathway that their identifiers have in BiGG, VMH, KEGG or MetaCyc, so a group may be only a fragment of its pathway.

Subsystems (reactions, genes):
- Reactions with no subsystem: 328, 191
- Transport: 80, 65
- Purine metabolism: 54, 26
- Exchange and demand reactions: 42, 0
- Fatty acid biosynthesis: 38, 9
- Pyrimidine metabolism: 32, 25
- Cysteine and methionine metabolism: 30, 10
- Arginine and proline metabolism: 26, 13
- Glycine, serine and threonine metabolism: 23, 19
- Phenylalanine, tyrosine and tryptophan biosynthesis: 22, 17
- Glycolysis / Gluconeogenesis: 18, 16
- Lipopolysaccharide biosynthesis: 18, 13
- Fatty acid elongation: 18, 5
- Valine, leucine and isoleucine degradation: 17, 14
- Porphyrin and chlorophyll metabolism: 17, 14
- Ubiquinone and other terpenoid-quinone biosynthesis: 16, 8
- Pantothenate and CoA biosynthesis: 15, 8
- Alanine, aspartate and glutamate metabolism: 14, 11
- Valine, leucine and isoleucine biosynthesis: 13, 8
- Glyoxylate and dicarboxylate metabolism: 13, 13
- Terpenoid backbone biosynthesis: 13, 7
- Folate biosynthesis: 13, 8
- One carbon pool by folate: 12, 4
- Histidine metabolism: 12, 13
- Glycerophospholipid metabolism: 12, 3
- Amino sugar and nucleotide sugar metabolism: 11, 11
- Pentose phosphate pathway: 11, 10
- Fatty Acid Degradation: 11, 6
- Vitamin B6 metabolism: 11, 7
- Lysine biosynthesis: 11, 10
- Citrate cycle (TCA cycle): 11, 9
- Riboflavin metabolism: 10, 6
- Nicotinate and nicotinamide metabolism: 10, 9
- Nitrogen metabolism: 10, 5
- Pyruvate metabolism: 9, 6
- Glutathione metabolism: 9, 8
- Thiamine metabolism: 9, 7
- Starch and sucrose metabolism: 8, 3
- Lysine degradation: 7, 4
- Peptidoglycan biosynthesis: 6, 4
- Streptomycin biosynthesis: 6, 6
- Carbon fixation in photosynthetic organisms: 6, 10
- Sulfur metabolism: 5, 4
- beta-Alanine metabolism: 5, 3
- Fructose and mannose metabolism: 5, 3
- Propanoate metabolism: 5, 3
- Biotin metabolism: 4, 4
- Glycerolipid metabolism: 3, 1
- superpathway of chorismate metabolism: 3, 1
- D-Glutamine and D-glutamate metabolism: 3, 3
- Phenylalanine metabolism: 3, 4
- Carotenoid biosynthesis: 3, 3
- Synthesis and degradation of ketone bodies: 3, 4
- Methane metabolism: 2, 4
- Lipid A-core biosynthesis (E. coli K-12): 2, 2
- D-Alanine metabolism: 2, 2
- Pentose and glucuronate interconversions: 2, 3
- glycerol-3-phosphate to cytochrome bo oxidase electron transfer: 2, 1
- Inositol phosphate metabolism: 2, 1
- heptadecane biosynthesis: 1, 0
- ATP biosynthesis: 1, 9
- superpathway of (Kdo)2-lipid A biosynthesis: 1, 1
- Tropane, piperidine and pyridine alkaloid biosynthesis: 1, 0
- aminopropanol phosphate biosynthesis II: 1, 0
- superpathway of phospholipid biosynthesis I (bacteria): 1, 2
- superpathway of histidine, purine, and pyrimidine biosynthesis: 1, 1
- pyruvate fermentation to hexanol (engineered): 1, 2
- (aminomethyl)phosphonate degradation: 1, 1
- L-lysine biosynthesis I: 1, 2
- Carbon fixation pathways in prokaryotes: 1, 4
- L-valine degradation I: 1, 1
- catechol degradation to beta-ketoadipate: 1, 1
- ophiobolin F biosynthesis: 1, 1
- rubber biosynthesis: 1, 1
- aerobic respiration I (cytochrome c): 1, 4
- Cyanoamino acid metabolism: 1, 1
- trehalose biosynthesis I: 1, 1
- Galactose metabolism: 1, 3
- pentose phosphate pathway (oxidative branch) I: 1, 1
- superoxide radicals degradation: 1, 2
- Benzoate degradation: 1, 1
- Taurine and hypotaurine metabolism: 1, 1

Biomass reaction Biomass: 0.531953 L-Alanine + 0.306309 L-Arginine + 0.249625 L-Asparagine + 0.249625 L-Aspartate + 0.094836 L-Cysteine + 0.272517 L-Glutamate + 0.272517 L-Glutamine + 0.634419 Glycine + 0.098106 L-Histidine + 0.300859 L-Isoleucine + 0.466549 L-Leucine + 0.355362 L-Lysine + 0.15915 L-Methionine + 0.191852 L-Phenylalanine + 0.228914 L-Proline + 0.223464 L-Serine + 0.262706 L-Threonine + 0.058864 L-Tryptophan + 0.142799 L-Tyrosine + 0.438207 L-Valine + 0.01961 dATP + 0.020248 dCTP + 0.020248 dGTP + 0.01961 TTP + 1059.94 ATP + 0.102603 CTP + 0.165305 GTP + 0.110746 UTP + 0.07401 Glycogen + 0.010292 Peptidoglycan polymer (n subunits) + 0.006444 core oligosaccharide lipid A + 0.001713 Phosphatidylglycerophosphate dihexadecanoyl + 0.026452 Phosphatidylglycerophosphate dioctadec-11-enoyl + 0.007136 phosphatidylethanolamine dihexadecanoyl + 0.11022 phosphatidylethanolamine dioctadec-11-enoyl + 0.000476 cardiolipin tetrahexadecanoyl + 0.007348 cardiolipin tetraoctadec-11-enoyl + 0.148874 K+ + 0.009925 NH3 + 0.006617 Mg_Mg + 0.00397 Ca2+ + 0.005955 Fe2+ + 0.005955 fe3 + 0.002647 Cu2+ + 0.00397 Cl- + 0.003308 Sulfate + 0.003308 Phosphate + 0.027803 Putrescine + 0.005758 Spermidine + 0.000221 Acetyl-CoA + 0.000132 CoA + 7.8e-05 Succinyl-CoA + 2.5e-05 Malonyl-CoA + 0.001412 NAD + 8.8e-05 NADP + 3.5e-05 NADH + 0.000265 NADPH + 0.000177 FAD + 0.000177 Tetrahydrofolate + 0.000177 cpd000347 + 0.000177 5-Methyltetrahydrofolate + 0.000177 TPP + 0.000177 Ubiquinone-8 + 0.000177 2-Demethylmenaquinol 8 + 0.000177 Menaquinol 8 + 0.000177 Pyridoxal phosphate + 0.000177 Heme + 0.000177 hemeO + 0.000177 Siroheme + 0.000177 GSH + 5.5e-05 Bactoprenyl diphosphate + 0.000177 10-Formyltetrahydrofolate + 0.000177 Chorismate + 0.000177 S-Adenosyl-L-methionine + 0.000177 Riboflavin + 54.613 H2O + Protein biosynthesis + DNA replication + RNA transcription => 1059.81 ADP + 1059.81 H+ + 1058.81 Phosphate + 0.7498 PPi + Biomass + 0.010292 Peptidoglycan polymer (n-1 subunits) + 0.07401 glycogen(n-1)